bsubtilis (hollowjellyfish0405/GEM-Analysis-gapseq-AlphaGEM-Zebrafish): phytol degradation
Organism: an organism or community that the file does not name
80 reactions and 22 genes.

reaction | equation | compartment | EC | gene rule | PMID
2,5-dioxopentanoate:NADP+ 5-oxidoreductase | H2O + NADP + 2,5-Dioxopentanoate <-> 2 H+ + 2-Oxoglutarate + NADPH | cytosol | 1.2.1.26 | sp_O06478_O06478 or sp_O34660_O34660 or sp_P39616_P39616 or sp_P39634_P39634 or sp_P42236_P42236 or sp_P42412_P42412 or sp_P46329_P46329 or sp_P71016_P71016 or sp_P94358_P94358 or sp_P94391_P94391 or sp_P94428_P94428 | -
Ethanol:NAD+ oxidoreductase | NAD + Ethanol <-> H+ + NADH + Acetaldehyde | cytosol | 1.1.1.1 | sp_C0SPA5_C0SPA5 or sp_P71017_P71017 | -
Acetaldehyde:NAD+ oxidoreductase | H2O + NAD + Acetaldehyde -> 2 H+ + NADH + Acetate | cytosol | 1.2.1.3, 1.1.1.70 | sp_O06478_O06478 or sp_O34660_O34660 or sp_P39616_P39616 or sp_P39634_P39634 or sp_P42236_P42236 or sp_P42412_P42412 or sp_P46329_P46329 or sp_P71016_P71016 or sp_P94358_P94358 or sp_P94391_P94391 or sp_P94428_P94428 | -
3-aminopropanal:NAD+ oxidoreductase | 2 H+ + NADH + beta-Alanine <-> H2O + NAD + 3-Aminopropanal | cytosol | 1.2.1.3, 1.1.1.70 | sp_O06478_O06478 or sp_O34660_O34660 or sp_P39616_P39616 or sp_P39634_P39634 or sp_P42236_P42236 or sp_P42412_P42412 or sp_P46329_P46329 or sp_P71016_P71016 or sp_P94358_P94358 or sp_P94391_P94391 or sp_P94428_P94428 | -
Glycerol:NAD+ oxidoreductase | NAD + Glycerol <-> H+ + NADH + D-Glyceraldehyde | cytosol | 1.1.1.21, 1.1.1.139 | sp_C0SPA5_C0SPA5 or sp_O32210_O32210 or sp_O34678_O34678 or sp_P71017_P71017 | -
D-Glyceraldehyde:NAD+ oxidoreductase | H2O + NAD + D-Glyceraldehyde -> 2 H+ + NADH + Glycerate | cytosol | 1.2.1.3, 1.1.1.70 | sp_O06478_O06478 or sp_O34660_O34660 or sp_P39616_P39616 or sp_P39634_P39634 or sp_P42236_P42236 or sp_P42412_P42412 or sp_P46329_P46329 or sp_P71016_P71016 or sp_P94358_P94358 or sp_P94391_P94391 or sp_P94428_P94428 | -
Butanoate:CoA ligase (AMP-forming) | ATP + CoA + Butyrate -> PPi + H+ + AMP + Butyryl-CoA | cytosol | 6.2.1.3 | sp_O07610_O07610 or sp_O31826_O31826 or sp_P94547_P94547 | -
hexadecanoyl-CoA:NADP+ trans-2-oxidoreductase | H+ + NADPH + (2E)-Hexadecenoyl-CoA -> NADP + Palmitoyl-CoA | cytosol | 1.3.1.38 | sp_O34421_O34421 or sp_O34717_O34717 or sp_P45857_P45857 or sp_P45867_P45867 | -
Palmitate:CoA ligase (AMP-forming) | ATP + CoA + Palmitate -> PPi + H+ + AMP + Palmitoyl-CoA | cytosol | 6.2.1.3 | sp_O07610_O07610 or sp_O31826_O31826 or sp_P94547_P94547 | -
4-Aminobutyraldehyde:NAD+ oxidoreductase | H2O + NADP + 4-Aminobutanal -> 2 H+ + NADPH + GABA | cytosol | 1.2.1.3, 1.1.1.70 | sp_O06478_O06478 or sp_O34660_O34660 or sp_P39616_P39616 or sp_P39634_P39634 or sp_P42236_P42236 or sp_P42412_P42412 or sp_P46329_P46329 or sp_P71016_P71016 or sp_P94358_P94358 or sp_P94391_P94391 or sp_P94428_P94428 | -
Retinol:NAD+ oxidoreductase | NAD + Retinol <-> H+ + NADH + Retinal | cytosol | 1.1.1.1 | sp_C0SPA5_C0SPA5 or sp_P71017_P71017 | -
Propane-1,3-diol:NAD+ 1-oxidoreductase | H+ + NADH + Propanal <-> NAD + Optal | cytosol | 1.1.1.202 | sp_C0SPA5_C0SPA5 or sp_P71017_P71017 | -
4-aminobutanal:NAD+ 1-oxidoreductase | H2O + NAD + 4-Aminobutanal -> 2 H+ + NADH + GABA | cytosol | 1.2.1.3, 1.1.1.70 | sp_O06478_O06478 or sp_O34660_O34660 or sp_P39616_P39616 or sp_P39634_P39634 or sp_P42236_P42236 or sp_P42412_P42412 or sp_P46329_P46329 or sp_P71016_P71016 or sp_P94358_P94358 or sp_P94391_P94391 or sp_P94428_P94428 | -
Phenylethylalcohol:NAD+ oxidoreductase | NAD + 2-phenylethanol <-> H+ + NADH + alpha-Tolualdehyde | cytosol | 1.1.1.1 | sp_C0SPA5_C0SPA5 or sp_P71017_P71017 | -
Indole-3-acetaldehyde:NAD+ oxidoreductase | H2O + NAD + Indoleacetaldehyde <-> 2 H+ + NADH + Indoleacetate | cytosol | 1.2.1.3, 1.1.1.70 | sp_O06478_O06478 or sp_O34660_O34660 or sp_P39616_P39616 or sp_P39634_P39634 or sp_P42236_P42236 or sp_P42412_P42412 or sp_P46329_P46329 or sp_P71016_P71016 or sp_P94358_P94358 or sp_P94391_P94391 or sp_P94428_P94428 | -
2-Propyn-1-al:NAD+ oxidoreductase | H2O + NAD + 2-Propyn-1-al <-> 2 H+ + NADH + Propynoate | cytosol | 1.2.1.3, 1.1.1.70 | sp_O06478_O06478 or sp_O34660_O34660 or sp_P39616_P39616 or sp_P39634_P39634 or sp_P42236_P42236 or sp_P42412_P42412 or sp_P46329_P46329 or sp_P71016_P71016 or sp_P94358_P94358 or sp_P94391_P94391 or sp_P94428_P94428 | -
D-Glucuronolactone:NAD+ oxidoreductase | 2 H2O + NAD + Glucurone -> 3 H+ + NADH + D-Glucarate | cytosol | 1.2.1.3, 1.1.1.70 | sp_O06478_O06478 or sp_O34660_O34660 or sp_P39616_P39616 or sp_P39634_P39634 or sp_P42236_P42236 or sp_P42412_P42412 or sp_P46329_P46329 or sp_P71016_P71016 or sp_P94358_P94358 or sp_P94391_P94391 or sp_P94428_P94428 | -
4-Trimethylammoniobutanal:NAD+ 1-oxidoreductase | H2O + NAD + 4-Trimethylammoniobutanal <-> 2 H+ + NADH + gamma-butyrobetaine | cytosol | 1.2.1.47 | sp_O06478_O06478 or sp_O34660_O34660 or sp_P39616_P39616 or sp_P39634_P39634 or sp_P42236_P42236 or sp_P42412_P42412 or sp_P46329_P46329 or sp_P71016_P71016 or sp_P94358_P94358 or sp_P94391_P94391 or sp_P94428_P94428 | -
3,4-Dihydroxyphenylacetaldehyde:NAD+ oxidoreductase | H2O + NAD + Protocatechuatealdehyde <-> 2 H+ + NADH + Homoprotocatechuate | cytosol | 1.2.1.29 | sp_O06478_O06478 or sp_O34660_O34660 or sp_P39616_P39616 or sp_P39634_P39634 or sp_P42236_P42236 or sp_P42412_P42412 or sp_P46329_P46329 or sp_P71016_P71016 or sp_P94358_P94358 or sp_P94391_P94391 or sp_P94428_P94428 | -
trans-Oct-2-enoyl-CoA reductase | H+ + NADPH + (2E)-Octenoyl-CoA -> NADP + Octanoyl-CoA | cytosol | 1.3.1.38 | sp_O34421_O34421 or sp_O34717_O34717 or sp_P45857_P45857 or sp_P45867_P45867 | -
trans-Dodec-2-enoyl-CoA reductase | H+ + NADPH + (2E)-Dodecenoyl-CoA -> NADP + Lauroyl-CoA | cytosol | 1.3.1.38 | sp_O34421_O34421 or sp_O34717_O34717 or sp_P45857_P45857 or sp_P45867_P45867 | -
(S)-Methylmalonate semialdehyde:NAD+ oxidoreductase | H2O + NAD + 3-Oxo-2-methylpropanoate <-> 2 H+ + NADH + Methylmalonate | cytosol | 1.2.1.3, 1.1.1.70 | sp_O06478_O06478 or sp_O34660_O34660 or sp_P39616_P39616 or sp_P39634_P39634 or sp_P42236_P42236 or sp_P42412_P42412 or sp_P46329_P46329 or sp_P71016_P71016 or sp_P94358_P94358 or sp_P94391_P94391 or sp_P94428_P94428 | -
trans-Tetradec-2-enoyl-CoA reductase | H+ + NADPH + (2E)-Tetradecenoyl-CoA -> NADP + Myristoyl-CoA | cytosol | 1.3.1.38 | sp_O34421_O34421 or sp_O34717_O34717 or sp_P45857_P45857 or sp_P45867_P45867 | -
Imidazole acetaldehyde:NAD+ oxidoreductase | H2O + NAD + Imidazole acetaldehyde <-> 2 H+ + NADH + 4-Imidazoleacetate | cytosol | 1.2.1.3, 1.1.1.70 | sp_O06478_O06478 or sp_O34660_O34660 or sp_P39616_P39616 or sp_P39634_P39634 or sp_P42236_P42236 or sp_P42412_P42412 or sp_P46329_P46329 or sp_P71016_P71016 or sp_P94358_P94358 or sp_P94391_P94391 or sp_P94428_P94428 | -
4-Hydroxyphenylethanol:NAD+ oxidoreductase | NAD + Tyrosol <-> H+ + NADH + 4-Hydroxyphenylacetaldehyde | cytosol | 1.1.1.1 | sp_C0SPA5_C0SPA5 or sp_P71017_P71017 | -
trans-Dec-2-enoyl-CoA reductase | H+ + NADPH + (2E)-Decenoyl-CoA -> NADP + Decanoyl-CoA | cytosol | 1.3.1.38 | sp_O34421_O34421 or sp_O34717_O34717 or sp_P45857_P45857 or sp_P45867_P45867 | -
rxn03282 | NAD + 5beta-Cholestane-3alpha,7alpha,26-triol <-> H+ + NADH + 3alpha,7alpha-Dihydroxy-5beta-cholestan-26-al | cytosol | 1.1.1.1 | sp_C0SPA5_C0SPA5 or sp_P71017_P71017 | -
3alpha,7alpha-Dihydroxy-5beta-cholestan-26-al:NAD+ oxidoreductase | H2O + NAD + 3alpha,7alpha-Dihydroxy-5beta-cholestan-26-al <-> 2 H+ + NADH + 3alpha,7alpha-Dihydroxy-5beta-cholestanate | cytosol | 1.2.1.3, 1.1.1.70 | sp_O06478_O06478 or sp_O34660_O34660 or sp_P39616_P39616 or sp_P39634_P39634 or sp_P42236_P42236 or sp_P42412_P42412 or sp_P46329_P46329 or sp_P71016_P71016 or sp_P94358_P94358 or sp_P94391_P94391 or sp_P94428_P94428 | -
3,4-Dihydroxyphenylethyleneglycol:NAD+ oxidoreductase | NAD + 3,4-Dihydroxyphenylethyleneglycol <-> H+ + NADH + 3,4-Dihydroxymandelaldehyde | cytosol | 1.1.1.1 | sp_C0SPA5_C0SPA5 or sp_P71017_P71017 | -
3,4-Dihydroxymandelaldehyde:NAD+ oxidoreductase | H2O + NAD + 3,4-Dihydroxymandelaldehyde <-> 2 H+ + NADH + Dihydroxymandelic acid | cytosol | 1.2.1.3, 1.1.1.70 | sp_O06478_O06478 or sp_O34660_O34660 or sp_P39616_P39616 or sp_P39634_P39634 or sp_P42236_P42236 or sp_P42412_P42412 or sp_P46329_P46329 or sp_P71016_P71016 or sp_P94358_P94358 or sp_P94391_P94391 or sp_P94428_P94428 | -
3-Methoxy-4-hydroxyphenylglycolaldehyde:NAD+ oxidoreductase | H2O + NAD + 3-Methoxy-4-hydroxyphenylglycolaldehyde <-> 2 H+ + NADH + Vanillylmandelic acid | cytosol | 1.2.1.3, 1.1.1.70 | sp_O06478_O06478 or sp_O34660_O34660 or sp_P39616_P39616 or sp_P39634_P39634 or sp_P42236_P42236 or sp_P42412_P42412 or sp_P46329_P46329 or sp_P71016_P71016 or sp_P94358_P94358 or sp_P94391_P94391 or sp_P94428_P94428 | -
5-Hydroxyindoleacetaldehyde:NAD+ oxidoreductase | H2O + NAD + 5-Hydroxyindoleacetaldehyde <-> 2 H+ + NADH + 5-Hydroxyindoleacetate | cytosol | 1.2.1.3, 1.1.1.70 | sp_O06478_O06478 or sp_O34660_O34660 or sp_P39616_P39616 or sp_P39634_P39634 or sp_P42236_P42236 or sp_P42412_P42412 or sp_P46329_P46329 or sp_P71016_P71016 or sp_P94358_P94358 or sp_P94391_P94391 or sp_P94428_P94428 | -
N4-Acetylaminobutanal:NAD+ oxidoreductase | H2O + NAD + N4-Acetylaminobutanal <-> 2 H+ + NADH + 4-Acetamidobutanoate | cytosol | 1.2.1.3, 1.1.1.70 | sp_O06478_O06478 or sp_O34660_O34660 or sp_P39616_P39616 or sp_P39634_P39634 or sp_P42236_P42236 or sp_P42412_P42412 or sp_P46329_P46329 or sp_P71016_P71016 or sp_P94358_P94358 or sp_P94391_P94391 or sp_P94428_P94428 | -
Chloroacetaldehyde:NAD+ oxidoreductase | H2O + NAD + 2-Chloroethanal <-> 2 H+ + NADH + Chloroacetic acid | cytosol | 1.2.1.3, 1.1.1.70 | sp_O06478_O06478 or sp_O34660_O34660 or sp_P39616_P39616 or sp_P39634_P39634 or sp_P42236_P42236 or sp_P42412_P42412 or sp_P46329_P46329 or sp_P71016_P71016 or sp_P94358_P94358 or sp_P94391_P94391 or sp_P94428_P94428 | -
3-Methylbutanol:NAD(P) oxidoreductase | NAD + Isoamyl alcohol <-> H+ + NADH + 3-Methylbutanal | cytosol | 1.1.1.1 | sp_C0SPA5_C0SPA5 or sp_P71017_P71017 | -
Aldehyde:NAD+ oxidoreductase | H2O + NAD + Perillaldehyde <-> 2 H+ + NADH + Perillic acid | cytosol | 1.2.1.3, 1.1.1.70 | sp_O06478_O06478 or sp_O34660_O34660 or sp_P39616_P39616 or sp_P39634_P39634 or sp_P42236_P42236 or sp_P42412_P42412 or sp_P46329_P46329 or sp_P71016_P71016 or sp_P94358_P94358 or sp_P94391_P94391 or sp_P94428_P94428 | -
1-hydroxymethylnaphthalene:NAD+ oxidoreductase | NAD + 1-Naphthalenemethanol <-> H+ + NADH + 1-Naphthaldehyde | cytosol | 1.1.1.1 | sp_C0SPA5_C0SPA5 or sp_P71017_P71017 | -
(2-naphthyl)methanol:NAD+ oxidoreductase | NAD + (2-Naphthyl)methanol <-> H+ + NADH + 2-Naphthaldehyde | cytosol | 1.1.1.1 | sp_C0SPA5_C0SPA5 or sp_P71017_P71017 | -
trans-Hex-2-enoyl-CoA reductase | H+ + NADPH + (2E)-Hexenoyl-CoA -> NADP + Hexanoyl-CoA | cytosol | 1.3.1.38 | sp_O34421_O34421 or sp_O34717_O34717 or sp_P45857_P45857 or sp_P45867_P45867 | -
Trichloroethanol:NAD+ oxidoreductase | H+ + NADH + Chloral hydrate -> H2O + NAD + Trichloroethanol | cytosol | 1.1.1.1 | sp_C0SPA5_C0SPA5 or sp_P71017_P71017 | -
FACOAL140(ISO) | ATP + CoA + fa1 -> PPi + AMP + fa1coa | cytosol | 6.2.1.3 | sp_O07610_O07610 or sp_O31826_O31826 or sp_P94547_P94547 | -
FACOAL150(anteiso) | ATP + CoA + fa4 -> PPi + AMP + fa4coa | cytosol | 6.2.1.3 | sp_O07610_O07610 or sp_O31826_O31826 or sp_P94547_P94547 | -
FACOAL150(ISO) | ATP + CoA + fa3 -> PPi + AMP + fa3coa | cytosol | 6.2.1.3 | sp_O07610_O07610 or sp_O31826_O31826 or sp_P94547_P94547 | -
FACOAL160(ISO) | ATP + CoA + fa6 -> PPi + AMP + fa6coa | cytosol | 6.2.1.3 | sp_O07610_O07610 or sp_O31826_O31826 or sp_P94547_P94547 | -
FACOAL170(anteiso) | ATP + CoA + fa12 -> PPi + AMP + fa12coa | cytosol | 6.2.1.3 | sp_O07610_O07610 or sp_O31826_O31826 or sp_P94547_P94547 | -
FACOAL170(ISO) | ATP + CoA + fa11 -> PPi + AMP + fa11coa | cytosol | 6.2.1.3 | sp_O07610_O07610 or sp_O31826_O31826 or sp_P94547_P94547 | -
acyl-coenzyme A ligase | ATP + CoA + Myristic acid -> PPi + H+ + AMP + Myristoyl-CoA | cytosol | 6.2.1.3 | sp_O07610_O07610 or sp_O31826_O31826 or sp_P94547_P94547 | -
rxn07575 | NADPH + (2E)-Octadecenoyl-CoA -> NADP + strcoa | cytosol | 1.3.1.38 | sp_O34717_O34717 | -
fatty-acid-CoA ligase (decanoate transport via vectoral Co-A coupling) | ATP [cytosol] + CoA [cytosol] + H+ [extracellular space] + Decanoate [extracellular space] -> PPi [cytosol] + 2 H+ [cytosol] + AMP [cytosol] + Decanoyl-CoA [cytosol] | several | 6.2.1.3 | sp_O07610_O07610 or sp_O31826_O31826 or sp_P94547_P94547 | -
fatty-acid-CoA ligase (dodecanoate transport via vectoral Co-A coupling) | ATP [cytosol] + CoA [cytosol] + H+ [extracellular space] + ddca [extracellular space] -> PPi [cytosol] + 2 H+ [cytosol] + AMP [cytosol] + Lauroyl-CoA [cytosol] | several | 6.2.1.3 | sp_O07610_O07610 or sp_O31826_O31826 or sp_P94547_P94547 | -
fatty-acid-CoA ligase (tetradecanoate transport via vectoral Co-A coupling) | ATP [cytosol] + CoA [cytosol] + H+ [extracellular space] + Myristic acid [extracellular space] -> PPi [cytosol] + 2 H+ [cytosol] + AMP [cytosol] + Myristoyl-CoA [cytosol] | several | 6.2.1.3 | sp_O07610_O07610 or sp_O31826_O31826 or sp_P94547_P94547 | -
fatty-acid-CoA ligase (tetradecenoate transport via vectoral Co-A coupling) | ATP [cytosol] + CoA [cytosol] + H+ [extracellular space] + tetradecenoate [extracellular space] -> PPi [cytosol] + H+ [cytosol] + AMP [cytosol] + Tetradecenoyl-CoA [cytosol] | several | 6.2.1.3 | sp_O07610_O07610 or sp_O31826_O31826 or sp_P94547_P94547 | -
fatty-acid-CoA ligase (hexadecanoate transport via vectoral Co-A coupling) | ATP [cytosol] + CoA [cytosol] + H+ [extracellular space] + Palmitate [extracellular space] -> PPi [cytosol] + 2 H+ [cytosol] + AMP [cytosol] + Palmitoyl-CoA [cytosol] | several | 6.2.1.3 | sp_O07610_O07610 or sp_O31826_O31826 or sp_P94547_P94547 | -
fatty-acid-CoA ligase (hexadecenoate transport via vectoral Co-A coupling) | ATP [cytosol] + CoA [cytosol] + H+ [extracellular space] + hexadecenoate [extracellular space] -> PPi [cytosol] + H+ [cytosol] + AMP [cytosol] + Hexadecenoyl-CoA [cytosol] | several | 6.2.1.3 | sp_O07610_O07610 or sp_O31826_O31826 or sp_P94547_P94547 | -
fatty-acid-CoA ligase (octadecanoate transport via vectoral Co-A coupling) | ATP [cytosol] + CoA [cytosol] + H+ [extracellular space] + ocdca [extracellular space] -> PPi [cytosol] + 2 H+ [cytosol] + AMP [cytosol] + strcoa [cytosol] | several | 6.2.1.3 | sp_O07610_O07610 or sp_O31826_O31826 or sp_P94547_P94547 | -
fatty-acid-CoA ligase (octadecenoate transport via vectoral Co-A coupling) | ATP [cytosol] + CoA [cytosol] + H+ [extracellular space] + octadecenoate [extracellular space] -> PPi [cytosol] + H+ [cytosol] + AMP [cytosol] + Octadecenoyl-CoA [cytosol] | several | 6.2.1.3 | sp_O07610_O07610 or sp_O31826_O31826 or sp_P94547_P94547 | -
fatty-acid-CoA ligase (hexanoate transport via vectoral Co-A coupling) | ATP [cytosol] + CoA [cytosol] + H+ [extracellular space] + Hexanoate [extracellular space] -> PPi [cytosol] + 2 H+ [cytosol] + AMP [cytosol] + Hexanoyl-CoA [cytosol] | several | 6.2.1.3 | sp_O07610_O07610 or sp_O31826_O31826 or sp_P94547_P94547 | -
fatty-acid-CoA ligase (octanoate transport via vectoral Co-A coupling) | ATP [cytosol] + CoA [cytosol] + H+ [extracellular space] + octanoate [extracellular space] -> PPi [cytosol] + 2 H+ [cytosol] + AMP [cytosol] + Octanoyl-CoA [cytosol] | several | 6.2.1.3 | sp_O07610_O07610 or sp_O31826_O31826 or sp_P94547_P94547 | -
fatty-acid--CoA ligase (octadecynoate) | ATP + CoA + octadecynoate -> PPi + AMP + Octadecynoyl-CoA | cytosol | 6.2.1.3 | sp_O07610_O07610 or sp_O31826_O31826 or sp_P94547_P94547 | -
acyl-coenzyme A ligase | ATP + CoA + ocdca -> PPi + H+ + AMP + strcoa | cytosol | 6.2.1.3 | sp_O07610_O07610 or sp_O31826_O31826 or sp_P94547_P94547 | -
acyl-coenzyme A ligase | ATP + CoA + ddca -> PPi + H+ + AMP + Lauroyl-CoA | cytosol | 6.2.1.3 | sp_O07610_O07610 or sp_O31826_O31826 or sp_P94547_P94547 | -
fatty-acid--CoA ligase (decanoate), peroxisomal | ATP + CoA + Decanoate -> PPi + H+ + AMP + Decanoyl-CoA | cytosol | 6.2.1.3 | sp_O07610_O07610 or sp_O31826_O31826 or sp_P94547_P94547 | -
1-octanal dehydrogenase (NAD+) | H2O + NAD + octanal <-> 2 H+ + NADH + octanoate | cytosol | 1.2.1.3, 1.1.1.70 | sp_O06478_O06478 or sp_O34660_O34660 or sp_P39616_P39616 or sp_P39634_P39634 or sp_P42236_P42236 or sp_P42412_P42412 or sp_P46329_P46329 or sp_P71016_P71016 or sp_P94358_P94358 or sp_P94391_P94391 or sp_P94428_P94428 | -
octanoyl-CoA ligase | ATP + CoA + octanoate -> PPi + H+ + AMP + Octanoyl-CoA | cytosol | 6.2.1.3 | sp_O07610_O07610 or sp_O31826_O31826 or sp_P94547_P94547 | -
fatty aldehyde dehydrogenase | H2O + NAD + 1-Octanal <-> 2 H+ + NADH + octanoate | cytosol | 1.2.1.3, 1.1.1.70 | sp_O06478_O06478 or sp_O34660_O34660 or sp_P39616_P39616 or sp_P39634_P39634 or sp_P42236_P42236 or sp_P42412_P42412 or sp_P46329_P46329 or sp_P71016_P71016 or sp_P94358_P94358 or sp_P94391_P94391 or sp_P94428_P94428 | -
fatty-acid--CoA ligase (Iso-C16:1) | ATP + CoA + Fatty acid (Iso-C16:1) <-> PPi + H+ + AMP + Iso-C16:1 CoA | cytosol | 6.2.1.3 | sp_O07610_O07610 or sp_O31826_O31826 or sp_P94547_P94547 | -
fatty-acid--CoA ligase (anteiso-C17:1) | ATP + CoA + Fatty acid (Anteiso-C17:1) <-> PPi + H+ + AMP + Anteiso-C17:1 CoA | cytosol | 6.2.1.3 | sp_O07610_O07610 or sp_O31826_O31826 or sp_P94547_P94547 | -
fatty-acid--CoA ligase (Iso-C17:1) | ATP + CoA + Fatty acid (Iso-C17:1) <-> PPi + H+ + AMP + Iso-C17:1 CoA | cytosol | 6.2.1.3 | sp_O07610_O07610 or sp_O31826_O31826 or sp_P94547_P94547 | -
fatty-acid--CoA ligase (Iso-C14:0) | ATP + CoA + fa1 -> PPi + AMP + Iso-C14:0 CoA | cytosol | 6.2.1.3 | sp_O07610_O07610 or sp_O31826_O31826 or sp_P94547_P94547 | -
fatty-acid--CoA ligase (anteiso-C15:0) | ATP + CoA + fa4 -> PPi + AMP + Anteiso-C15:0 CoA | cytosol | 6.2.1.3 | sp_O07610_O07610 or sp_O31826_O31826 or sp_P94547_P94547 | -
fatty-acid--CoA ligase (Iso-C15:0) | ATP + CoA + fa3 -> PPi + AMP + Iso-C15:0 CoA | cytosol | 6.2.1.3 | sp_O07610_O07610 or sp_O31826_O31826 or sp_P94547_P94547 | -
fatty-acid--CoA ligase (Iso-C16:0) | ATP + CoA + fa6 -> PPi + AMP + Iso-C16:0 CoA | cytosol | 6.2.1.3 | sp_O07610_O07610 or sp_O31826_O31826 or sp_P94547_P94547 | -
fatty-acid--CoA ligase (Iso-C17:0) | ATP + CoA + fa11 -> PPi + AMP + Iso-C17:0 CoA | cytosol | 6.2.1.3 | sp_O07610_O07610 or sp_O31826_O31826 or sp_P94547_P94547 | -
alcophosphamide:NAD+ oxidoreductase | H+ + NADH + Aldophosphamide <-> NAD + Alcophosphamide | cytosol | 1.1.1.1 | sp_C0SPA5_C0SPA5 or sp_P71017_P71017 | -
2-phenyl-1,3-propanediol monocarbamate:NAD+ oxidoreductase | NAD + 2-Phenyl-1,3-propanediol monocarbamate <-> H+ + NADH + 3-Carbamoyl-2-phenylpropionaldehyde | cytosol | 1.1.1.1 | sp_C0SPA5_C0SPA5 or sp_P71017_P71017 | -
4-hydroxy-5-phenyltetrahydro-1,3-oxazin-2-one:NAD+ oxidoreductase | NAD + 4-Hydroxy-5-phenyltetrahydro-1,3-oxazin-2-one <-> H+ + NADH + 5-Phenyl-1,3-oxazinane-2,4-dione | cytosol | 1.1.1.1 | sp_C0SPA5_C0SPA5 or sp_P71017_P71017 | -
acyl coa transferase (c18:1(c9)) | ATP + CoA + Oleate -> PPi + H+ + AMP + cis-octadec-9-enoyl-coa | cytosol | 6.2.1.3 | sp_O07610_O07610 or sp_O31826_O31826 or sp_P94547_P94547 | -
trans-3-Chloro-2-propene-1-ol:NAD+ oxidoreductase | NAD + trans-3-Chloro-2-propene-1-ol <-> H+ + NADH + 3-Chloroallyl aldehyde | cytosol | 1.1.1.1 | sp_C0SPA5_C0SPA5 or sp_P71017_P71017 | -
cis-3-Chloro-2-propene-1-ol:NAD+ oxidoreductase | NAD + cis-3-Chloro-2-propene-1-ol <-> H+ + NADH + cis-3-Chloroallyl aldehyde | cytosol | 1.1.1.1 | sp_C0SPA5_C0SPA5 or sp_P71017_P71017 | -
3-Butyn-1-al:NAD+ oxidoreductase | H2O + NAD + 3-Butyn-1-al <-> 2 H+ + NADH + 3-Butynoate | cytosol | 1.2.1.3, 1.1.1.70 | sp_O06478_O06478 or sp_O34660_O34660 or sp_P39616_P39616 or sp_P39634_P39634 or sp_P42236_P42236 or sp_P42412_P42412 or sp_P46329_P46329 or sp_P71016_P71016 or sp_P94358_P94358 or sp_P94391_P94391 or sp_P94428_P94428 | -